Sulfur cycle - Carex rostrata (bottle sedge)
KEGG pathway crot01320
Organism: Carex rostrata (bottle sedge) (Eukaryotes > Plants > Monocots > Sedge family)
The steps and any description are KEGG's general ones. This genome's genes are matched to them by orthology.
Only part of this genome's gene assignments is listed here.
Class: Pathway map

## Reactions
Hydrogen sulfide => L-Cysteine. O-Acetyl-L-serine + Hydrogen sulfide <=> L-Cysteine + Acetate (R00897, EC 2.5.1.47). Catalysed by L-3-cyanoalanine synthase/ cysteine synthase: CYSC1 (144562299).
